KBase model GCF_000024565.1: Propanoate metabolism
Organism: Streptobacillus moniliformis DSM 12112
3 reactions and 4 genes.
The model file names no subsystems; reactions are grouped by the subsystem or pathway that their identifiers have in BiGG, VMH, KEGG or MetaCyc, so a group may be only a fragment of its pathway.

- CoA + 2-Oxobutyrate ⇌ Formate + Propionyl-CoA in the cytosol. propanoyl-CoA:formate C-propanoyltransferase (EC 2.3.1.-, 2.3.1.54), encoded by pflB. KEGG R06987.
- Phosphate + Propionyl-CoA ⇌ CoA + Propionyl phosphate in the cytosol. propanoyl-CoA:phosphate propanoyltransferase (EC 2.3.1.-, 2.3.1.222, 2.3.1.8), encoded by pta. KEGG R00921.
- ATP + Propionate ⇌ ADP + Propionyl phosphate in the cytosol. ATP:propanoate phosphotransferase (EC 2.7.2.1, 2.7.2.15), encoded by SMON_RS04065 and SMON_RS00375. KEGG R01353.

Genes: pflB, pta, SMON_RS04065, SMON_RS00375